Alanine, aspartate and glutamate metabolism in Alteromonas australica
Subsystem of KBase model GCF_000730385.1, a genome-scale metabolic model of Alteromonas australica. It holds 17 reactions and 26 genes.
The model file names no subsystems; reactions are grouped by the subsystem or pathway that their identifiers have in BiGG, VMH, KEGG or MetaCyc, so a group may be only a fragment of its pathway.

1. L-Aspartic acid:oxygen oxidoreductase (deaminating), EC 1.4.3.16, 1.4.3.2
   H2O + O2 + L-Aspartate -> NH3 + H2O2 + Oxaloacetate  (cytosol)
   Genes: nadB

2. L-Aspartate:2-oxoglutarate aminotransferase, EC 2.6.1.1
   2-Oxoglutarate + L-Aspartate <-> L-Glutamate + Oxaloacetate  (cytosol)
   Genes: EP13_RS10950 and EP13_RS10585 and EP13_RS17525 and EP13_RS10125

3. L-glutamine:D-fructose-6-phosphate isomerase (deaminating), EC 2.6.1.16
   L-Glutamine + D-fructose-6-phosphate <-> L-Glutamate + D-Glucosamine phosphate  (cytosol)
   Genes: glmS

4. (S)-1-pyrroline-5-carboxylate:NAD+ oxidoreductase, EC 1.5.1.12
   2 H2O + NAD + 1-Pyrroline-5-carboxylate <-> NADH + L-Glutamate + H+  (cytosol)
   Genes: putA and EP13_RS17060

5. L-Glutamate:NAD+ oxidoreductase (deaminating), EC 1.4.1.2, 1.4.1.3, 1.4.1.4
   H2O + NAD + L-Glutamate <-> NADH + NH3 + 2-Oxoglutarate + H+  (cytosol)
   Genes: EP13_RS09800

6. 4-Aminobutanoate:2-oxoglutarate aminotransferase, EC 2.6.1.19
   2-Oxoglutarate + GABA <-> L-Glutamate + 4-Oxobutanoate  (cytosol)
   Genes: gabT

7. L-Glutamate:ammonia ligase (ADP-forming), EC 6.3.1.2
   ATP + NH3 + L-Glutamate -> ADP + Phosphate + L-Glutamine + H+  (cytosol)
   Genes: glnA

8. L-aspartate:L-glutamine amido-ligase (AMP-forming), EC 6.3.5.4
   H2O + ATP + L-Aspartate + L-Glutamine -> PPi + AMP + L-Glutamate + 2 H+ + L-Asparagine  (cytosol)
   Genes: asnB

9. L-Glutamate:NADP+ oxidoreductase (deaminating), EC 1.4.1.3, 1.4.1.4
   H2O + NADP + L-Glutamate <-> NADPH + NH3 + 2-Oxoglutarate + H+  (cytosol)
   Genes: gdhA and EP13_RS01585

10. L-Glutamate:NADP+ oxidoreductase (transaminating), EC 1.4.1.13
   NADP + 2 L-Glutamate <-> NADPH + 2-Oxoglutarate + L-Glutamine + H+  (cytosol)
   Genes: EP13_RS15355 and EP13_RS14625 and gltB

11. L-Glutamine amidohydrolase, EC 3.5.1.2, 3.5.1.38, 6.3.5.4
   H2O + L-Glutamine -> NH3 + L-Glutamate  (cytosol)
   Genes: glsB and EP13_RS06065

12. L-glutamate 1-carboxy-lyase (4-aminobutanoate-forming), EC 4.1.1.15
   L-Glutamate + H+ -> CO2 + GABA  (cytosol)
   Genes: panP

13. Succinate-semialdehyde:NAD+ oxidoreductase, EC 1.2.1.16, 1.2.1.24
   H2O + NAD + 4-Oxobutanoate -> NADH + Succinate + 2 H+  (cytosol)
   Genes: EP13_RS18220

14. L-Alanine:glyoxylate aminotransferase, EC 2.6.1.44
   L-Alanine + Glyoxalate <-> Pyruvate + Glycine  (cytosol)
   Genes: EP13_RS09730 and EP13_RS07770

15. L-Alanine:NAD+ oxidoreductase (deaminating), EC 1.4.1.1
   H2O + NAD + L-Alanine <-> NADH + NH3 + Pyruvate + H+  (cytosol)
   Genes: ald

16. L-Citrulline:L-aspartate ligase (AMP-forming), EC 6.3.4.5
   ATP + L-Aspartate + Citrulline <-> PPi + AMP + 2 H+ + L-Argininosuccinate  (cytosol)
   Genes: EP13_RS02285

17. 2-(Nomega-L-arginino)succinate arginine-lyase (fumarate-forming), EC 4.3.2.1
   L-Argininosuccinate <-> L-Arginine + Fumarate  (cytosol)
   Genes: argH